De Novo Triacylglycerol Biosynthesis TG(20:0/18:1(11Z)/22:4(7Z,10Z,13Z,16Z)) (SMP0019082, PW019957)

Organism: Homo sapiens
Category: Metabolite Pathway / Metabolic

Summary
A triglyceride (TG, triacylglycerol, TAG, or triacylglyceride) is an ester derived from glycerol and three fatty acids. Triglycerides are the main constituents of body fat in humans and other animals, as well as vegetable fat. They are also present in the blood to enable the bidirectional transference of adipose fat and blood glucose from the liver, and are a major component of human skin oils. (Wikipedia) De novo biosynthesis of triglycerides is also known as the phosphatidic acid pathway, and it is mainly associated with the liver and adipose tissue. All membrane-localized enzymes are coloured dark green in the image. First, dihydroxyacetone phosphate (or glycerone phosphate) from glycolysis is used by the cytosolic enzyme glycerol-3-phosphate dehydrogenase [NAD(+)] to synthesize sn-glycerol 3-phosphate. Second, the mitochondrial outer membrane enzyme glycerol-3-phosphate acyltransferase esterifies an acyl-group to the sn-1 position of sn-glycerol 3-phosphate to form 1-acyl-sn-glycerol 3-phosphate (lysophosphatidic acid or LPA). The next three steps are localized to the endoplasmic reticulum membrane. The enzyme 1-acyl-sn-glycerol-3-phosphate acyltransferase converts LPA into phosphatidic acid (1,2-diacyl-sn-glycerol 3-phosphate) by esterifying an acyl-group to the sn-2 position of the glycerol backbone. Next, magnesium-dependent phosphatidate phosphatase catalyzes the conversion of phosphatidic acid into diacylglycerol. Last, the enzyme diacylglycerol O-acyltransferase synthesizes triacylglycerol from diacylglycerol and a fatty acyl-CoA.

Reactions
1. NADH + Dihydroxyacetone phosphate + Hydrogen Ion => NAD + Glycerol 3-phosphate; catalysed by Glycerol-3-phosphate dehydrogenase [NAD(+)], cytoplasmic (GPD1)
2. Eicosanoyl-CoA + Glycerol 3-phosphate => Coenzyme A + LPA(20:0/0:0); catalysed by Glycerol-3-phosphate acyltransferase 1, mitochondrial (GPAM)
3. LPA(20:0/0:0) + cis-Vaccenoyl-CoA => Coenzyme A + PA(20:0/18:1(11Z)); catalysed by 1-acyl-sn-glycerol-3-phosphate acyltransferase alpha (AGPAT1)
4. PA(20:0/18:1(11Z)) + Water => DG(20:0/18:1(11Z)/0:0) + Phosphate; catalysed by Phosphatidate phosphatase LPIN1 (LPIN1)
5. DG(20:0/18:1(11Z)/0:0) + Adrenoyl-CoA => Coenzyme A + TG(20:0/18:1(11Z)/22:4(7Z,10Z,13Z,16Z)); catalysed by Diacylglycerol O-acyltransferase 1 (DGAT1)

Linked pathways
Glycolysis via Dihydroxyacetone phosphate

Proteins
Glycerol-3-phosphate acyltransferase 1, mitochondrial (GPAM, Q9HCL2); Glycerol-3-phosphate dehydrogenase [NAD(+)], cytoplasmic (GPD1, P21695); 1-acyl-sn-glycerol-3-phosphate acyltransferase alpha (AGPAT1, Q99943); Diacylglycerol O-acyltransferase 1 (DGAT1, O75907); Phosphatidate phosphatase LPIN1 (LPIN1, Q14693)

Metabolites
Adrenoyl-CoA; Coenzyme A; DG(20:0/18:1(11Z)/0:0); Dihydroxyacetone phosphate; Eicosanoyl-CoA; Glycerol 3-phosphate; Hydrogen Ion; LPA(20:0/0:0); NAD; NADH; PA(20:0/18:1(11Z)); Phosphate; TG(20:0/18:1(11Z)/22:4(7Z,10Z,13Z,16Z)); Water; cis-Vaccenoyl-CoA

References
PMID 18238778, PMID 21873652, PMID 16214399, PMID 8944226, PMID 24549054, PMID 7772607, PMID 14702039, PMID 17974005